bsubtilis (hollowjellyfish0405/GEM-Analysis-gapseq-AlphaGEM-Zebrafish): bisabolene biosynthesis (engineered)
Organism: an organism or community that the file does not name
4 reactions and 2 genes.

1. Isopentenyl-diphosphate delta3-delta2-isomerase (rxn00830_c0), EC 5.3.3.2
   Isopentenyldiphosphate <-> DMAPP  (cytosol)
   Genes: sp_P50740_P50740

2. Dimethylallyl-diphosphate:isopentenyl-diphosphate (rxn01213_c0), EC 2.5.1.1
   Isopentenyldiphosphate + DMAPP <-> PPi + H+ + Geranyldiphosphate  (cytosol)
   Genes: sp_P54383_P54383

3. Geranyl-diphosphate:isopentenyl-diphosphate geranyltrans-transferase (rxn01466_c0), EC 2.5.1.10
   Isopentenyldiphosphate + Geranyldiphosphate -> PPi + H+ + Farnesyldiphosphate  (cytosol)
   Genes: sp_P54383_P54383

4. Isopentenyl phosphate isomerase (rxn13773_c0), EC 5.3.3.2
   Isopentenyl phosphate <-> DMAP  (cytosol)
   Genes: sp_P50740_P50740

Genes: sp_P50740_P50740, sp_P54383_P54383